Porphyrin and chlorophyll metabolism in Corynebacterium urealyticum (strain ATCC 43042 / DSM 7109)
Subsystem of Path2Models BMID000000141382, a genome-scale metabolic model of Corynebacterium urealyticum (strain ATCC 43042 / DSM 7109). It holds 19 reactions and 28 genes.
The model assigns no subsystems; reactions are grouped by the KEGG pathway of their KEGG reaction, so a group may be only a fragment of its pathway. Arrows are two-way because the pipeline did not curate directions.

1. protoheme IX farnesyltransferase, EC 2.5.1.-
   H2O + heme b + Farnesyl diphosphate <=> diphosphate(3-) + ferroheme o  (intracellular)
   Genes: cur_1000 or MetaCyc_GJ8Y_1023_MONOMER
   KEGG R07411

2. R07412
   ferroheme o <=> heme a  (intracellular)
   Genes: cur_1002
   KEGG R07412

3. L-glutamate:tRNA(Glu) ligase (AMP-forming), EC 6.1.1.17, 6.1.1.24
   ATP + L-glutamate + tRNA(Glu) <=> diphosphate(3-) + AMP + L-glutamyl-tRNA(Glu)  (intracellular)
   Genes: cur_0770 or cur_1930 or MetaCyc_GJ8Y_783_MONOMER or MetaCyc_GJ8Y_1982_MONOMER
   KEGG R05578

4. L-glutamate-semialdehyde: NADP+ oxidoreductase(L-glutamyl-tRNA(Glu)-forming), EC 1.2.1.70
   H(+) + NADPH + L-glutamyl-tRNA(Glu) <=> (S)-4-amino-5-oxopentanoic acid zwitterion + NADP(+) + tRNA(Glu)  (intracellular)
   Genes: cur_0224 or MetaCyc_GJ8Y_230_MONOMER
   KEGG R04109

5. (S)-4-Amino-5-oxopentanoate 4,5-aminomutase, EC 5.4.3.8
   5-aminolevulinate <=> (S)-4-amino-5-oxopentanoic acid zwitterion  (intracellular)
   Genes: cur_0232 or MetaCyc_GJ8Y_238_MONOMER
   KEGG R02272

6. protoheme ferro-lyase (protoporphyrin-forming), EC 4.99.1.1
   2 H(+) + heme b <=> Fe(2+) + Protoporphyrin  (intracellular)
   Genes: cur_1887 or MetaCyc_GJ8Y_1938_MONOMER
   KEGG R00310

7. Fe(II):oxygen oxidoreductase, EC 1.16.3.1
   4 H(+) + 4 Fe(2+) + dioxygen <=> 4 Fe(3+) + 2 H2O  (intracellular)
   Genes: cur_1480
   KEGG R00078

8. Hemoglobin:oxygen oxidoreductase (alpha-methylene-oxydizing, hydroxylating), EC 1.14.99.3
   Fe(3+) + 3 H2O + carbon monoxide(1+) + biliverdin(2-) + FAD + globin <=> FADH2 + 3 dioxygen + hemoglobin  (intracellular)
   Genes: cur_1670
   KEGG R03683

9. protoporphyrinogen-IX:oxygen oxidoreductase, EC 1.3.3.4
   3 hydrogen peroxide + Protoporphyrin <=> protoporphyrinogen(2-) + 3 dioxygen  (intracellular)
   Genes: cur_0916 or MetaCyc_GJ8Y_932_MONOMER
   KEGG R03222

10. Coproporphyrinogen:oxygen oxidoreductase(decarboxylating), EC 1.3.3.3
   2 H(+) + dioxygen + coproporphyrinogen III(4-) <=> 2 CO(2) + 2 H2O + protoporphyrinogen(2-)  (intracellular)
   Genes: cur_1337 or MetaCyc_GJ8Y_1370_MONOMER
   KEGG R03220

11. coproporphyrinogen-III:S-adenosyl-L-methionine oxidoreductase(decarboxylating), EC 1.3.99.22
   2 CO(2) + 2 5'-deoxyadenosine + protoporphyrinogen(2-) + 2 L-methionine zwitterion <=> 2 S-adenosyl-L-methionine + coproporphyrinogen III(4-)  (intracellular)
   Genes: cur_1337 or MetaCyc_GJ8Y_1370_MONOMER
   KEGG R06895

12. S-adenosyl-L-methionine:uroporphyrin-III C-methyltransferase, EC 2.1.1.107
   H(+) + 2 S-adenosyl-L-homocysteine + dihydrosirohydrochlorin <=> 2 S-adenosyl-L-methionine + uroporphyrinogen III(8-)  (intracellular)
   Genes: cur_0226 or cur_0843
   KEGG R03194

13. Uroporphyrinogen-III carboxy-lyase, EC 4.1.1.37
   4 H(+) + uroporphyrinogen III(8-) <=> 4 CO(2) + coproporphyrinogen III(4-)  (intracellular)
   Genes: cur_0915 or MetaCyc_GJ8Y_931_MONOMER
   KEGG R03197

14. Uroporphyrinogen I carboxy-lyase, EC 4.1.1.37
   4 H(+) + uroporphyrinogen I <=> 4 CO(2) + coproporphyrinogen I  (intracellular)
   Genes: cur_0915 or MetaCyc_GJ8Y_931_MONOMER
   KEGG R04972

15. Hydroxymethylbilane hydro-lyase(cyclizing), EC 4.2.1.75
   H2O + uroporphyrinogen III(8-) <=> preuroporphyrinogen(8-)  (intracellular)
   Genes: cur_0226
   KEGG R03165

16. porphobilinogen:(4-[2-carboxyethyl]-3-[carboxymethyl]pyrrol-2-yl)methyltransferase (hydrolysing), EC 2.5.1.61, 4.2.1.24, 4.3.1.8
   H2O + 4 porphobilinogen(1-) <=> 4 NH4(+) + preuroporphyrinogen(8-)  (intracellular)
   Genes: cur_0225
   KEGG R00084

17. protoporphyrinogen IX:menaquinone oxidoreductase, EC 1.3.5.3
   Protoporphyrin + 3 Menaquinol <=> protoporphyrinogen(2-) + 3 Menaquinone  (intracellular)
   Genes: cur_0916
   KEGG R09489

18. 5-aminolevulinate hydro-lyase (adding 5-aminolevulinate and cyclizing; porphobilinogen-forming), EC 4.2.1.24
   H(+) + 2 H2O + porphobilinogen(1-) <=> 2 5-aminolevulinate  (intracellular)
   Genes: cur_0229 or MetaCyc_GJ8Y_235_MONOMER
   KEGG R00036

19. Nicotinate-nucleotide:dimethylbenzimidazole phospho-D-ribosyltransferase, EC 2.4.2.21
   H(+) + alpha-ribazole 5'-phosphate(2-) + nicotinate <=> 5,6-dimethylbenzimidazole + nicotinate beta-D-ribonucleotide  (intracellular)
   Genes: cur_1243 or MetaCyc_GJ8Y_1272_MONOMER
   KEGG R04148

Genes: cur_1337, MetaCyc_GJ8Y_1370_MONOMER, cur_1000, MetaCyc_GJ8Y_1023_MONOMER, cur_1887, MetaCyc_GJ8Y_1938_MONOMER, cur_1480, cur_0916, MetaCyc_GJ8Y_932_MONOMER, cur_0915, MetaCyc_GJ8Y_931_MONOMER, cur_0226, cur_0843, cur_0225, cur_0229, MetaCyc_GJ8Y_235_MONOMER, cur_0232, MetaCyc_GJ8Y_238_MONOMER, cur_0224, MetaCyc_GJ8Y_230_MONOMER, cur_0770, cur_1930, MetaCyc_GJ8Y_783_MONOMER, MetaCyc_GJ8Y_1982_MONOMER, cur_1243, MetaCyc_GJ8Y_1272_MONOMER, cur_1002, cur_1670